Organism: Mus musculus
Category: Metabolic
Propagated by homology from PW035468

Summary
A triglyceride (TG, triacylglycerol, TAG, or triacylglyceride) is an ester derived from glycerol and three fatty acids. Triglycerides are the main constituents of body fat in humans and other animals, as well as vegetable fat. They are also present in the blood to enable the bidirectional transference of adipose fat and blood glucose from the liver, and are a major component of human skin oils. (Wikipedia) De novo biosynthesis of triglycerides is also known as the phosphatidic acid pathway, and it is mainly associated with the liver and adipose tissue. All membrane-localized enzymes are coloured dark green in the image. First, dihydroxyacetone phosphate (or glycerone phosphate) from glycolysis is used by the cytosolic enzyme glycerol-3-phosphate dehydrogenase [NAD(+)] to synthesize sn-glycerol 3-phosphate. Second, the mitochondrial outer membrane enzyme glycerol-3-phosphate acyltransferase esterifies an acyl-group to the sn-1 position of sn-glycerol 3-phosphate to form 1-acyl-sn-glycerol 3-phosphate (lysophosphatidic acid or LPA). The next three steps are localized to the endoplasmic reticulum membrane. The enzyme 1-acyl-sn-glycerol-3-phosphate acyltransferase converts LPA into phosphatidic acid (1,2-diacyl-sn-glycerol 3-phosphate) by esterifying an acyl-group to the sn-2 position of the glycerol backbone. Next, magnesium-dependent phosphatidate phosphatase catalyzes the conversion of phosphatidic acid into diacylglycerol. Last, the enzyme diacylglycerol O-acyltransferase synthesizes triacylglycerol from diacylglycerol and a fatty acyl-CoA.

Proteins
Glycerol-3-phosphate dehydrogenase [NAD(+)], cytoplasmic (Gpd1, P13707); Glycerol-3-phosphate dehydrogenase [NAD(+)], cytoplasmic (Gpd1, Q5DTS5); Glycerol-3-phosphate acyltransferase; 1-acyl-sn-glycerol-3-phosphate acyltransferase

Genes in the diagram
Gpam, Agpat1, Lpin1, Dgat1

Metabolites
Clupanodonoyl-CoA; Coenzyme A; DG(20:2(11Z,14Z)/16:1(9Z)/0:0); Dihydroxyacetone phosphate; Eicosadienoyl-CoA; Glycerol 3-phosphate; Hydrogen Ion; LysoPA(20:2(11Z,14Z)/0:0); NAD; NADH; PA(20:2(11Z,14Z)/16:1(9Z)); Palmitoleyl-CoA; Phosphate; TG(20:2(11Z,14Z)/16:1(9Z)/22:5(7Z,10Z,13Z,16Z,19Z)); Water

Reactions among these elements
1. Dihydroxyacetone phosphate + NADH => Glycerol 3-phosphate + NAD; catalysed by Glycerol-3-phosphate dehydrogenase [NAD(+)], cytoplasmic (Gpd1)
2. Eicosadienoyl-CoA + Glycerol 3-phosphate => Coenzyme A + LysoPA(20:2(11Z,14Z)/0:0); catalysed by Glycerol-3-phosphate acyltransferase (Gpam)
3. LysoPA(20:2(11Z,14Z)/0:0) + Palmitoleyl-CoA => Coenzyme A + PA(20:2(11Z,14Z)/16:1(9Z)); catalysed by 1-Acyl-sn-glycerol-3-phosphate acyltransferase
4. PA(20:2(11Z,14Z)/16:1(9Z)) + Water => DG(20:2(11Z,14Z)/16:1(9Z)/0:0) + Phosphate; catalysed by Phosphatidate phosphatase
5. DG(20:2(11Z,14Z)/16:1(9Z)/0:0) + Clupanodonoyl-CoA => TG(20:2(11Z,14Z)/16:1(9Z)/22:5(7Z,10Z,13Z,16Z,19Z)) + Coenzyme A; catalysed by Diacylglycerol O-acyltransferase

Pathway: De Novo Triacylglycerol Biosynthesis TG(20:2(11Z,14Z)/16:1(9Z)/22:5(7Z,10Z,13Z,16Z,19Z)) (PW142717)